Riboflavin metabolism in Listeria monocytogenes La111
Subsystem of Path2Models BMID000000142253, a genome-scale metabolic model of Listeria monocytogenes La111. It holds 5 reactions and 2 genes.
The model assigns no subsystems; reactions are grouped by the KEGG pathway of their KEGG reaction, so a group may be only a fragment of its pathway. Arrows are two-way because the pipeline did not curate directions.

- H(+) + ATP + flavin mononucleotide <=> diphosphate(3-) + FAD in the intracellular. ATP:FMN adenylyltransferase (EC 2.7.7.2), encoded by BN418_1567. KEGG R00161.
- H(+) + flavin mononucleotide + ADP <=> riboflavin + ATP in the intracellular. ATP:riboflavin 5'-phosphotransferase (EC 2.7.1.26), encoded by BN418_1567. KEGG R00549.
- H(+) + CDP + flavin mononucleotide <=> riboflavin + CTP(3-) in the intracellular. CTP:riboflavin 5'-phosphotransferase (EC 2.7.1.161), encoded by BN418_1567. KEGG R08574.
- 2 H(+) + flavin mononucleotide + NADPH <=> FMNH2 + NADP(+) in the intracellular. FMNH2:NADP+ oxidoreductase (EC 1.5.1.-, 1.5.1.29, 1.5.1.38, 1.5.1.39), encoded by BN418_2777. KEGG R05706.
- 2 H(+) + NADH(2-) + flavin mononucleotide <=> FMNH2 + NAD(+) in the intracellular. FMNH2:NAD+ oxidoreductase (EC 1.5.1.-, 1.5.1.29, 1.5.1.39, 1.5.1.41, 1.5.1.42), encoded by BN418_2777. KEGG R05705.